Model Exported from COBRA Toolbox (LucaKristinas/msc-thesis-metabolism-to-ecology): Exchange
Organism: an organism or community that the file does not name
62 reactions.

Boundary reactions, extracellular, leaves the system: D-Xylose; D-Galactose; D-Mannose; Maltose; D-Ribose; L-Rhamnose; Cellobiose; Lactose; Melibiose; Raffinose; Maltotriose; Maltohexaose; beta-D-galactopyranosyl-(1-3)-2-acetamido-2-deoxy-D-glucopyranose; beta-D-galactopyranosyl-(1-3)-2-acetamido-2-deoxy-D-galactose; L-Histidine; L-Arginine; L-Tyrosine; L-Lysine; Glycine; L-Alanine; L-Serine; L-Glutamate; L-Glutamine; L-Aspartate; L-Asparagine; Cys-Gly; L-Methionine Sulfoxide; Shikimate; Sulfate; H2O; H+; H2; Hydrogen sulfide; CO2; Acetate; Ethanol; Acetaldehyde; L-Lactate; Succinate; Pyruvate; Hydrogen peroxide; Formate; Uracil; Xanthine; Hypoxanthine.
Boundary reactions, extracellular, both ways: Sodium; nickel; Cadmium; tungstate; Putrescine; Spermidine; Biotin; 4-Aminobenzoate; Nicotinamide; Nicotinate.
Boundary reactions, extracellular, enters the system: Methanethiol.
Boundary reactions, cytosol, both ways: acyl carrier protein.
Boundary reactions, cytosol, closed by default: S-Adenosyl-L-homocysteine.
Boundary reactions, cytosol, leaves the system: (2R,4S)-2-methyl-2,3,3,4-tetrahydroxytetrahydrofuran; Glycolaldehyde; Tetrahydropteroyltri-L-glutamate; Uracil.